Others in Acinetobacter baumannii NIPH 24
Subsystem of AGORA2 Acinetobacter baumannii NIPH 24, a genome-scale metabolic model of Acinetobacter baumannii NIPH 24, version 2.01. It holds 4 reactions and 8 genes.

1. Malonate decarboxylase, EC 4.1.1.89
   Malonate + proton => Acetate + Carbon dioxide  (cytosol)
   Genes: F996_RS15865 and F996_RS15875 and unknown gene and F996_RS15885 and F996_RS15870 and unknown genes

2. NADPH protein-disulfide oxidoreductase
   Nicotinamide adenine dinucleotide phosphate + Protein dithiol <=> proton + Nicotinamide adenine dinucleotide phosphate - reduced + Protein disulfide  (cytosol)
   Genes: F996_RS05930

3. Tricarballylate oxidase
   Ubiquinone-8 + Tricarballylate => cis-Aconitate + Ubiquinol-8  (cytosol)
   Genes: F996_RS19655 and F996_RS19660

4. Peptide-methionine thioredoxin-disulfide S-oxidoreductase
   Water + Peptide-L-methionine + Oxidized thioredoxin <=> Peptide-L-methionine (R)-S-oxide + Reduced thioredoxin  (cytosol)
   Genes: F996_RS15660

Genes: F996_RS15865, F996_RS15875, F996_RS15885, F996_RS15870, F996_RS05930, F996_RS19655, F996_RS19660, F996_RS15660